Pathway: Fatty acid degradation - Thermofilum adornatum 1910b
KEGG pathway thb00071
Organism: Thermofilum adornatum 1910b (Prokaryotes > Archaea > Thermoproteota > Thermofilum)
Derived from the reference map by orthology, which does not show that the pathway is active here.
Class: Metabolism > Lipid metabolism

## Reactions
* 3-Oxohexanoyl-CoA <=> Butanoyl-CoA + Acetyl-CoA. Acetyl-CoA + Butanoyl-CoA <=> CoA + 3-Oxohexanoyl-CoA (R01177, EC 2.3.1.9). Catalysed by acetyl-CoA C-acetyltransferase: N186_05345, N186_09695.
* Acetoacetyl-CoA <=> Acetyl-CoA. 2 Acetyl-CoA <=> CoA + Acetoacetyl-CoA (R00238, EC 2.3.1.9). Catalysed by acetyl-CoA C-acetyltransferase: N186_05345, N186_09695.
* Primary alcohol <=> Aldehyde. Primary alcohol + NAD+ <=> Aldehyde + NADH + H+ (R00623, EC 1.1.1.1). Catalysed by alcohol dehydrogenase, propanol-preferring: N186_09535.
